Tetracycline biosynthesis in Vibrio cholerae LMA3984-4
Subsystem of Path2Models BMID000000142366, a genome-scale metabolic model of Vibrio cholerae LMA3984-4. It holds 1 reaction and 4 genes.
The model assigns no subsystems; reactions are grouped by the KEGG pathway of their KEGG reaction, so a group may be only a fragment of its pathway. Arrows are two-way because the pipeline did not curate directions.

- H(+) + malonyl-CoA(5-) + ADP + phosphate <=> acetyl-CoA(4-) + ATP + bicarbonate in the intracellular. Acetyl-CoA:carbon-dioxide ligase (ADP-forming) (EC 6.4.1.2), encoded by VCLMA_A0259 or VCLMA_A0260 or VCLMA_A0857 or VCLMA_A1967.

Genes: VCLMA_A0259, VCLMA_A0260, VCLMA_A0857, VCLMA_A1967